# Homologous recombination - Acidovorax sp. KKS102
KEGG pathway ack03440
Organism: Acidovorax sp. KKS102 (Prokaryotes > Bacteria > Betaproteobacteria > Acidovorax)
Projected from a reference pathway through KEGG orthologs, so not all of it need apply to this organism.
Class: Genetic Information Processing > Replication and repair

Genes
- C380_06455: single-stranded-DNA-specific exonuclease RecJ [K07462; EC 3.1.-.-]
- C380_23465: ssDNA-binding protein [K03111]
- recO (C380_07265): DNA repair protein RecO [K03584]
- recR (C380_09360): recombination protein RecR [K06187]
- C380_23320: recombination protein RecA [K03553]
- C380_06880: DNA polymerase I [K02335; EC 2.7.7.7]
- ruvA (C380_21330): Holliday junction DNA helicase RuvA [K03550]
- ruvB (C380_21315): Holliday junction DNA helicase RuvB [K03551; EC 5.6.2.4]
- ruvC (C380_19975): Holliday junction resolvase [K01159; EC 3.1.21.10]
- C380_22010: ATP-dependent DNA helicase RecG [K03655; EC 5.6.2.4]
- C380_10950: DNA polymerase III subunit alpha [K02337; EC 2.7.7.7]
- C380_00010: DNA polymerase III subunit beta [K02338; EC 2.7.7.7]
- C380_09755: DNA polymerase III subunit beta [K02338; EC 2.7.7.7]
- C380_09350: DNA polymerase III subunits gamma and tau [K02343; EC 2.7.7.7]
- holA (C380_22415): DNA polymerase III subunit delta [K02340; EC 2.7.7.7]
- C380_10690: DNA-directed DNA polymerase [K02341; EC 2.7.7.7]
- C380_11345: DNA polymerase III subunit epsilon [K02342; EC 2.7.7.7]
- C380_00180: DNA-directed DNA polymerase [K02342; EC 2.7.7.7]
- C380_12710: DNA polymerase III chi subunit, HolC [K02339; EC 2.7.7.7]
- C380_21575: primosomal protein N' [K04066; EC 5.6.2.4]
- C380_07500: single-strand-binding protein/primosomal replication protein n [K02686]
